Path2Models BMID000000141001: Atrazine degradation
Organism: Maribacter sp. (strain HTCC2170 / KCCM 42371)
1 reaction and 1 gene.
The model assigns no subsystems; reactions are grouped by the KEGG pathway of their KEGG reaction, so a group may be only a fragment of its pathway. Arrows are two-way because the pipeline did not curate directions.

reaction | equation | compartment | EC | gene rule | PMID
MNXR681_i: urea-1-carboxylate amidohydrolase | 3 H(+) + urea-1-carboxylate + H2O <=> 2 CO(2) + 2 NH4(+) | intracellular | 3.5.1.54 | MetaCyc_GH3X_2708_MONOMER | -